Ubiquinone and other terpenoid-quinone biosynthesis in Enterococcus faecalis TX0027
Subsystem of AGORA2 Enterococcus faecalis TX0027, a genome-scale metabolic model of Enterococcus faecalis TX0027, version 2.01. It holds 25 reactions and 13 genes.

1. Chorismate pyruvate lyase (CHRPL), EC 4.1.3.40
   chorismate => 4-hydroxybenzoate + Pyruvate  (cytosol)

2. Hydroxybenzoate octaprenyltransferase (HBZOPT), EC 2.5.1.39
   4-hydroxybenzoate + all-trans-Octaprenyl diphosphate => 3-Octaprenyl-4-hydroxybenzoate + Diphosphate  (cytosol)

3. Octaprenyl-hydroxybenzoate decarboxylase (OPHBDC), EC 4.1.1.-
   3-Octaprenyl-4-hydroxybenzoate + H+ => 2-Octaprenylphenol + CO2  (cytosol)
   Genes: WP_002355939.1

4. 2-Octaprenylphenol hydroxylase (anaerobic) (OPHHX3)
   2-Octaprenylphenol + 2 ATP + 3 H2O + NAD+ => 2-Octaprenyl-6-hydroxyphenol + 2 ADP + 3 H+ + NADH + 2 phosphate  (cytosol)

5. 2-octaprenyl-6-hydroxyphenol methylase (OHPHM), EC 2.1.1.222, 2.1.1.64
   2-Octaprenyl-6-hydroxyphenol + S-Adenosyl-L-methionine => 2-Octaprenyl-6-methoxyphenol + S-Adenosyl-L-homocysteine + H+  (cytosol)

6. 2-octaprenyl-6-methoxyphenol hydroxylase (anaerobic) (OMPHHX3), EC 1.14.13.-
   2-Octaprenyl-6-methoxyphenol + 2 ATP + 3 H2O + NAD+ => 2-Octaprenyl-6-methoxy-1,4-benzoquinol + 2 ADP + 3 H+ + NADH + 2 phosphate  (cytosol)

7. 2-Octaprenyl-6-methoxy-benzoquinol methylase (OMBZLM), EC 2.1.1.201
   2-Octaprenyl-6-methoxy-1,4-benzoquinol + S-Adenosyl-L-methionine => 2-Octaprenyl-3-methyl-6-methoxy- 1,4-benzoquinol + S-Adenosyl-L-homocysteine + H+  (cytosol)

8. 2-Octaprenyl-3-methyl-6-methoxy-1,4-benzoquinol hydroxylase (anaerobic) (OMMBLHX3), EC 1.14.13.-
   2-Octaprenyl-3-methyl-6-methoxy- 1,4-benzoquinol + 2 ATP + 3 H2O + NAD+ => 2-Octaprenyl-3-methyl-5-hydroxy-6-methoxy-1,4-benzoquinol + 2 ADP + 3 H+ + NADH + 2 phosphate  (cytosol)

9. 3-Dimethylubiquinonol 3-methyltransferase (DMQMT), EC 2.1.1.64
   2-Octaprenyl-3-methyl-5-hydroxy-6-methoxy-1,4-benzoquinol + S-Adenosyl-L-methionine => S-Adenosyl-L-homocysteine + H+ + Ubiquinol-8  (cytosol)

10. S-adenosylmethione,2-demthylmenaquinone methyltransferase (menaquinone 7) (AMMQT72)
   S-Adenosyl-L-homocysteine + Menaquinol 7 + NADP+ => 2-Demethylmenaquinone 7 + S-Adenosyl-L-methionine + NADPH  (cytosol)

11. 1,4-dihydroxy-2-naphthoate polyprenyltransferase (DHNAOT7), EC 2.5.1.74
   2-Demethylmenaquinone 7 + CO2 + NADH + Diphosphate => 1,4-Dihydroxy-2-naphthoate + all-trans-Heptaprenyl diphosphate + NAD+  (cytosol)

12. 1,4-dihydroxy-2-naphthoate octaprenyltransferase (EC 2.5.1.74) (DHNAOPT)
   1,4-Dihydroxy-2-naphthoate + Phytyl diphosphate <=> CO2 + Demethylphylloquinone + H+ + Diphosphate  (cytosol)
   Genes: WP_002360016.1

13. 1,4-dihydroxy-2-naphthoate octaprenyltransferase (DHNAOT)
   1,4-Dihydroxy-2-naphthoate + all-trans-Octaprenyl diphosphate => 2-Demethylmenaquinone 8 + CO2 + H+ + Diphosphate  (cytosol)
   Genes: 749498.3.1935.peg or 749498.3.2607.peg

14. S-adenosylmethione:2-demthylmenaquinone methyltransferase (menaquinone 8) (AMMQT8r)
   2-Demethylmenaquinone 8 + S-Adenosyl-L-methionine <=> S-Adenosyl-L-homocysteine + H+ + Menaquinone 8  (cytosol)

15. 1,4-dihydroxy-2-naphthoate octaprenyltransferase (DHNAOT4), EC 2.5.1.74
   1,4-Dihydroxy-2-naphthoate + H+ + all-trans-Octaprenyl diphosphate => 2-Demethylmenaquinol 8 + CO2 + Diphosphate  (cytosol)
   Genes: WP_002360016.1

16. S-adenosylmethione:2-demthylmenaquinole methyltransferase (menaquinone 8) (AMMQLT8), EC 2.1.1.163
   2-Demethylmenaquinol 8 + S-Adenosyl-L-methionine => S-Adenosyl-L-homocysteine + H+ + Menaquinol 8  (cytosol)

17. 2 succinyl 6 hydroxy 2 4 cyclohexadiene 1 carboxylate synthase (2S6HCC), EC 4.2.99.20, 2.2.1.9
   2-Oxoglutarate + H+ + Isochorismate <=> 2-Succinyl-6-hydroxy-2,4-cyclohexadiene-1-carboxylate + CO2 + Pyruvate  (cytosol)

18. O-succinylbenzoate-CoA synthase (SUCBZS), EC 4.2.1.-
   2-Succinyl-6-hydroxy-2,4-cyclohexadiene-1-carboxylate => H2O + o-Succinylbenzoate  (cytosol)
   Genes: 749498.3.1687.peg or 749498.3.2740.peg

19. o-succinylbenzoate-CoA ligase (SUCBZL), EC 6.2.1.26
   ATP + CoA + o-Succinylbenzoate => AMP + Diphosphate + O-Succinylbenzoyl-CoA  (cytosol)
   Genes: 749498.3.1691.peg

20. 1,4-dihydroxy-2-naphthoyl-CoA synthase (DHNAS)
   H+ + O-Succinylbenzoyl-CoA => 1,4-Dihydroxy-2-naphthoyl-CoA + H2O  (cytosol)
   Genes: HMPREF9501_RS12110

21. 1,4-dihydroxy-2-naphthoyl-CoA hydrolase (NCOAH)
   1,4-Dihydroxy-2-naphthoyl-CoA + H2O => CoA + 1,4-Dihydroxy-2-naphthoate + H+  (cytosol)
   Genes: 749498.3.1693.peg

22. naphthoate synthase (NPHS), EC 4.1.3.36
   O-Succinylbenzoyl-CoA => CoA + 1,4-Dihydroxy-2-naphthoate  (cytosol)
   Genes: 749498.3.1692.peg

23. isochorismate synthase (ICHORS), EC 5.4.99.6
   chorismate <=> Isochorismate  (cytosol)
   Genes: 749498.3.1690.peg

24. 2-succinyl-5-enolpyruvyl-6-hydroxy-3-cyclohexene-1-carboxylic-acid synthase (SEPHCHS), EC 2.2.1.9
   2-Oxoglutarate + H+ + Isochorismate => 2-Succinyl-5-enolpyruvyl-6-hydroxy-3-cyclohexene-1-carboxylate + CO2  (cytosol)
   Genes: 749498.3.1689.peg

25. 2-succinyl-6-hydroxy-2,4-cyclohexadiene-1-carboxylate synthase (SHCHCS3), EC 4.2.99.20
   2-Succinyl-5-enolpyruvyl-6-hydroxy-3-cyclohexene-1-carboxylate => 2-Succinyl-6-hydroxy-2,4-cyclohexadiene-1-carboxylate + Pyruvate  (cytosol)
   Genes: 749498.3.1688.peg